One subsystem of mergedModel (LewisLabUCSD/celegans_reconciliation), a genome-scale metabolic model of Caenorhabditis elegans: 34 reactions and 53 genes.

1. sn-Glycerol-3-phosphate:NAD+ 2-oxidoreductase
   NADH + H+ + Dihydroxyacetone phosphate <-> NAD+ + Glycerol 3-phosphate  (mitochondrion)
   Genes: gpdh-2 [WBGene00010778]
   Note: GENE_LIST: gpdh-2
Equation: [m] : dhap + h + nadh = glyc3p + nad

2. Phsophatidyl-L-serine carboxy-lyase
   H+ + Phosphatidylserine -> CO2 + Phosphatidylethanolamine  (mitochondrion)
   Genes: psd-1 [WBGene00015159]
   Note: GENE_LIST: psd-1
Equation: [m] : h + ps = co2 + pe

3. acyl-CoA:1-acyl-sn-glycero-3-phosphoserine O-acyltransferase
   R total 2 coenzyme A + 1-Acyl-sn-glycero-3-phosphoserine <-> CoA + Phosphatidylserine  (cytosol)
   Genes: mboa-6 [WBGene00020115] or mboa-3 [WBGene00016934] or mboa-4 [WBGene00007446] or mboa-5 [WBGene00013995]
   Note: GENE_LIST: mboa-4; mboa-5; mboa-6; mboa-3
Equation: [c] : Rtotal2coa + acg3ps = coa + ps

4. phosphatidylserine synthase 1
   L-Serine + Phosphatidylcholine <-> Choline + Phosphatidylserine  (cytosol)
   Genes: pssy-1 [WBGene00013920]
   Note: GENE_LIST: pssy-1
Equation: [c] : pchol + ser-L = chol + ps

5. Acetyl-CoA:choline O-acetyltransferase
   Acetyl-CoA + Choline <-> CoA + Acetylcholine  (cytosol)
   Genes: cha-1 [WBGene00000481]
   Note: GENE_LIST: cha-1
Equation: [c] : accoa + chol = ach + coa

6. Acetylcholine aectylhydrolase
   H2O + Acetylcholine -> H+ + Acetate + Choline  (cytosol)
   Genes: ace-1 [WBGene00000035] or ace-2 [WBGene00000036] or ace-4 [WBGene00000038]
   Note: GENE_LIST: ace-2; ace-1; ace-4
Equation: [c] : ach + h2o = ac + chol + h

7. ATP:choline phosphotransferase
   ATP + Choline -> ADP + H+ + Choline phosphate  (cytosol)
   Genes: (cka-1 [WBGene00000509] or cka-2 [WBGene00000510] or ckb-1 [WBGene00000511] or ckb-2 [WBGene00000512] or ckb-3 [WBGene00000513]) or ckb-4 [WBGene00000514]
   Note: GENE_LIST: ckb-4; ckb-2; ckb-3; ckb-1; cka-1; cka-2
Equation: [c] : atp + chol = adp + cholp + h

8. CTP:choline-phosphate cytidylyltransferase
   H+ + Choline phosphate + CTP <-> Diphosphate + CDPcholine  (cytosol)
   Genes: F28A10.10 [WBGene00017878] or pcyt-1 [WBGene00017241]
   Note: GENE_LIST: pcyt-1; F28A10.10
Equation: [c] : cholp + ctp + h = cdpchol + ppi

9. CDP-choline:1,2-diacyl-sn-glycerol cholinephosphotransferase
   CDPcholine + diacylglycerol (phospholipids) <-> H+ + Phosphatidylcholine + CMP  (cytosol)
   Genes: cept-2 [WBGene00013024]
   Note: GENE_LIST: cept-2
Equation: [c] : cdpchol + dag_pl = cmp + h + pchol

10. Phosphatidylcholine phosphatidohydrolase
   H2O + Phosphatidylcholine -> H+ + Phosphatidic acid (phospholipids) + Choline  (cytosol)
   Genes: pld-1 [WBGene00004040] or (F09G2.8 [WBGene00017316] or T05C3.6 [WBGene00020256] or Y51A2D.13 [WBGene00013080])
   Note: GENE_LIST: F09G2.8; pld-1; T05C3.6; Y51A2D.13
Equation: [c] : h2o + pchol = chol + h + pa_pl

11. Phosphatidylethanolamine phosphatidohydrolase
   H2O + Phosphatidylethanolamine <-> H+ + Phosphatidic acid (phospholipids) + Ethanolamine  (cytosol)
   Genes: pld-1 [WBGene00004040] or (F09G2.8 [WBGene00017316] or T05C3.6 [WBGene00020256] or Y51A2D.13 [WBGene00013080])
   Note: GENE_LIST: F09G2.8; pld-1; T05C3.6; Y51A2D.13
Equation: [c] : pe + h2o = etha + pa_pl + h

12. ATP:ethanolamine O-phosphotransferase
   ATP + Ethanolamine -> ADP + H+ + Ethanolamine phosphate  (cytosol)
   Genes: ckc-1 [WBGene00000515] or (cka-1 [WBGene00000509] or cka-2 [WBGene00000510] or ckb-1 [WBGene00000511] or ckb-2 [WBGene00000512] or ckb-3 [WBGene00000513])
   Note: GENE_LIST: ckc-1; ckb-2; ckb-3; ckb-1; cka-1; cka-2
Equation: [c] : atp + etha = adp + ethamp + h

13. CTP:ethanolamine-phosphate cytidylyltransferase
   H+ + CTP + Ethanolamine phosphate <-> Diphosphate + CDPethanolamine  (cytosol)
   Genes: pcyt-2.2 [WBGene00016531] or pcyt-2.1 [WBGene00021352]
   Note: GENE_LIST: Y37E3.11; C39D10.3
Equation: [c] : ctp + ethamp + h = cdpea + ppi

14. CDPethanolamine:1,2-diacylglycerol ethanolaminephosphotransferase
   diacylglycerol (phospholipids) + CDPethanolamine <-> H+ + CMP + Phosphatidylethanolamine  (cytosol)
   Genes: ept-1 [WBGene00018797] or cept-2 [WBGene00013024]
   Note: GENE_LIST: cept-2; F54D7.2
Equation: [c] : cdpea + dag_pl = cmp + h + pe

15. Phosphatidylethanolamine 2-acylhydrolase
   H2O + Phosphatidylethanolamine -> H+ + R total 2 position + 1-Acyl-sn-glycero-3-phosphoethanolamine;2-Acyl-sn-glycero-3-phosphoethanolamine  (cytosol)
   Genes: ipla-2 [WBGene00009801] or ipla-3 [WBGene00012319]
   Note: GENE_LIST: W07A8.2; F47A4.5
Equation: [c] : pe + h2o = Rtotal2 + acg3pe + h

16. 1-Acyl-sn-glycero-3-phosphoethanolamine aldehydohydrolase
   H2O + 1-Acyl-sn-glycero-3-phosphoethanolamine;2-Acyl-sn-glycero-3-phosphoethanolamine -> H+ + R total + sn-Glycero-3-phosphoethanolamine  (cytosol)
   Genes: (nte-1 [WBGene00022718] or C27A7.5 [WBGene00007756]) or (C27A7.5 [WBGene00007756] or ath-1 [WBGene00010564])
   Note: GENE_LIST: ath-1; ZK370.4; C27A7.5
Equation: [c] : h2o + acg3pe = Rtotal + g3pe + h

17. sn-Glycero-3-phosphoethanolamine glycerophosphohydrolase
   H2O + sn-Glycero-3-phosphoethanolamine -> H+ + Glycerol 3-phosphate + Ethanolamine  (cytosol)
   Genes: T12B3.3 [WBGene00020446] or T22G5.1 [WBGene00011929] or ZC155.4 [WBGene00022532]
   Note: GENE_LIST: ZC155.4; T12B3.3; T22G5.1
Equation: [c] : g3pe + h2o = etha + glyc3p + h

18. sn-Glycerol-3-phosphate:NAD+ 2-oxidoreductase
   H+ + Dihydroxyacetone phosphate + NADH <-> NAD+ + Glycerol 3-phosphate  (cytosol)
   Genes: gpdh-1 [WBGene00009824]
   Note: GENE_LIST: gpdh-1
Equation: [c] : dhap + h + nadh = glyc3p + nad

19. CDP-diacylglycerol:sn-glycerol-3-phosphate 3-phosphatidyltransferase
   Glycerol 3-phosphate + CDP diacylglycerol <-> H+ + CMP + phosphatidyl glycerol phosphate  (cytosol)
   Genes: pgs-1 [WBGene00021677]
   Note: GENE_LIST: pgs-1
Equation: [c] : cdpdag + glyc3p = cmp + h + pgp

20. Phosphatidylglycerophosphate phosphohydrolase
   H2O + phosphatidyl glycerol phosphate -> Phosphate + phosphatidylglycerol  (cytosol)
   Genes: ND
   Note: GENE_LIST:
Equation: [c] : h2o + pgp = pglyc + pi

21. CDP-diacylglycerol:phosphatidylglycerol 3-phosphatidyltransferase
   CDP diacylglycerol + phosphatidylglycerol <-> H+ + CMP + Cardiolipin  (cytosol)
   Genes: crls-1 [WBGene00017763]
   Note: GENE_LIST: crls-1
Equation: [c] : cdpdag + pglyc = clpn + cmp + h

22. K13510   lysophosphatidylcholine acyltransferase / lyso-PAF acetyltransferase [EC:2.3.1.23 2.3.1.67]; K13512   lysophospholipid acyltransferase [EC:2.3.1.23 2.3.1.-]; K13513   lysocardiolipin and lysophospholipid acyltransferase [EC:2.3.1.- 2.3.1.51]; K13514   lysophosphatidylglycerol acyltransferase 1 [EC:2.3.1.-]; K13519   lysophospholipid acyltransferase [EC:2.3.1.51 2.3.1.23 2.3.1.-]
   R total 2 coenzyme A + 1-Acyl-sn-glycero-3-phosphoglycerol <-> CoA + phosphatidylglycerol  (cytosol)
   Genes: acl-8 [WBGene00020264] or acl-9 [WBGene00022646] or bus-18 [WBGene00044631] or acl-14 [WBGene00019465] or acl-13 [WBGene00008581]
   Note: GENE_LIST: acl-13; acl-14; bus-18; acl-8; acl-9
Equation: [c] : Rtotal2coa + lpglyc = coa + pglyc

23. sn-glycerol 3-phosphate:quinone oxidoreductase
   Ubiquinone [mitochondrion] + Glycerol 3-phosphate [cytosol] -> Dihydroxyacetone phosphate [cytosol] + Ubiquinol [mitochondrion]
   Genes: gpdh-3 [WBGene00012031] or Y50E8A.6 [WBGene00013049]
   Note: GENE_LIST: T25G3.4; Y50E8A.6
Equation: q[m] + glyc3p[c] = dhap[c] + qh2[m]

24. Acyl-CoA:glycerone-phosphate O-acyltransferase
   Dihydroxyacetone phosphate + R total Coenzyme A -> CoA + 1-Acyl-glycerone 3-phosphate  (cytosol)
   Genes: acl-7 [WBGene00012911]
   Note: GENE_LIST: acl-7
Equation: [c] : Rtotalcoa + dhap = adhap + coa

25. Acyl-CoA:1-acyl-sn-glycero-3-phosphoethanolamine O-acyltransferase
   R total 2 coenzyme A + 1-Acyl-sn-glycero-3-phosphoethanolamine;2-Acyl-sn-glycero-3-phosphoethanolamine <-> CoA + Phosphatidylethanolamine  (cytosol)
   Genes: mboa-6 [WBGene00020115] or (mboa-3 [WBGene00016934] or mboa-4 [WBGene00007446] or mboa-5 [WBGene00013995])
   Note: GENE_LIST: mboa-4; mboa-5; mboa-6; mboa-3
Equation: [c] : Rtotal2coa + acg3pe = coa + pe

26. S-Adenosyl-L-methionine:ethanolamine-phosphate N-methyltransferase
   S-Adenosyl-L-methionine + Ethanolamine phosphate -> H+ + S-Adenosyl-L-homocysteine + N-Methylethanolamine phosphate  (cytosol)
   Genes: pmt-1 [WBGene00022781]
   Note: GENE_LIST: pmt-1
Equation: [c] : amet + ethamp = ahcys + methamp + h

27. S-Adenosyl-L-methionine:methylethanolamine-phosphate N-methyltransferase
   2 S-Adenosyl-L-methionine + N-Methylethanolamine phosphate -> 2 H+ + 2 S-Adenosyl-L-homocysteine + Choline phosphate  (cytosol)
   Genes: pmt-2 [WBGene00018811]
   Note: GENE_LIST: pmt-2
Equation: [c] : (2) amet + methamp = (2) ahcys + cholp + (2) h

28. ethanolamine-phosphate phosphate-lyase (deaminating) (acetaldehyde-forming)
   H2O + Ethanolamine phosphate -> Phosphate + Acetaldehyde + Ammonium  (cytosol)
   Genes: eppl-1 [WBGene00020139]
   Note: GENE_LIST: T01B11.2
Equation: [c] : ethamp + h2o = acald + nh4 + pi

29. CTP:phosphatidate cytidyltransferase
   H+ + Phosphatidic acid (phospholipids) + CTP <-> Diphosphate + CDP diacylglycerol  (cytosol)
   Genes: cdgs-1 [WBGene00016384]
   Note: GENE_LIST: cdgs-1
Equation: [c] : ctp + h + pa_pl = cdpdag + ppi

30. Phosphatidylcholine 2-acylhydrolase
   H2O + Phosphatidylcholine -> H+ + R total 2 position + Lysophosphatidylcholine  (cytosol)
   Genes: ipla-2 [WBGene00009801] or ipla-3 [WBGene00012319]
   Note: GENE_LIST: W07A8.2; F47A4.5
Equation: [c] : h2o + pchol = Rtotal2 + h + lpchol

31. Acyl-CoA:1-acyl-sn-glycero-3-phosphocholine O-acyltransferase
   R total 2 coenzyme A + Lysophosphatidylcholine <-> CoA + Phosphatidylcholine  (cytosol)
   Genes: mboa-6 [WBGene00020115]
   Note: GENE_LIST: mboa-6
Equation: [c] : Rtotal2coa + lpchol = coa + pchol

32. 1-Acyl-sn-glycero-3-phosphocholine acylhydrolase
   H2O + Lysophosphatidylcholine -> H+ + R total + sn-Glycero-3-phosphocholine  (cytosol)
   Genes: (nte-1 [WBGene00022718] or C27A7.5 [WBGene00007756] or plag-15 [WBGene00010872]) or (C27A7.5 [WBGene00007756] or ath-1 [WBGene00010564])
   Note: GENE_LIST: ath-1; ZK370.4; M05B5.4; C27A7.5
Equation: [c] : h2o + lpchol = Rtotal + g3pc + h

33. sn-Glycero-3-phosphocholine glycerophosphohydrolase
   H2O + sn-Glycero-3-phosphocholine -> H+ + Glycerol 3-phosphate + Choline  (cytosol)
   Genes: T12B3.3 [WBGene00020446] or T22G5.1 [WBGene00011929] or ZC155.4 [WBGene00022532]
   Note: GENE_LIST: ZC155.4; T12B3.3; T22G5.1
Equation: [c] : g3pc + h2o = chol + glyc3p + h

34. Phsophatidyl-L-serine carboxy-lyase
   H+ + Phosphatidylserine -> CO2 + Phosphatidylethanolamine  (cytosol)
   Genes: psd-1 [WBGene00015159]
   Note: GENE_LIST: psd-1
Equation: [c] : h + ps = co2 + pe

Genes: gpdh-1, gpdh-2, acl-7, pld-1, F09G2.8, T05C3.6, Y51A2D.13, ipla-2, ipla-3, mboa-6, nte-1, C27A7.5, plag-15, ath-1, T12B3.3, T22G5.1, ZC155.4, cha-1, ace-1, ace-2, ace-4, cka-1, cka-2, ckb-1, ckb-2, ckb-3, ckb-4, F28A10.10, pcyt-1, ept-1, cept-2, psd-1, pssy-1, mboa-3, mboa-4, mboa-5, pcyt-2.2, pcyt-2.1, ckc-1, cdgs-1, pgs-1, crls-1, acl-8, acl-9, bus-18, acl-14, acl-13, pmt-1, pmt-2, ND, gpdh-3, Y50E8A.6, eppl-1

Subsystem: Glycerophospholipid metabolism